Arabidopsis_thaliana_SEED_model (jordandowell/MetabolicConstraintCobra): gamma-linolenate biosynthesis II (animals)
Organism: Arabidopsis thaliana
3 reactions and 9 genes.
The model file names no subsystems; reactions are grouped by the subsystem or pathway that their identifiers have in BiGG, VMH, KEGG or MetaCyc, so a group may be only a fragment of its pathway.

- ATP + CoA + Linoleate → PPi + AMP + Linoleoyl-CoA in the stroma_0. RXN-9673 (EC 6.2.1.3), encoded by AT4G11030 [AT4G11030.1] or LACS2 [AT1G49430.1] or LACS8 [AT2G04350.1] or LACS1 [AT2G47240.1] or LACS3 [AT1G64400.1] or LACS4 [AT4G23850.1] or LACS9 [AT1G77590.1] or LACS6 [AT3G05970.1] or LACS7 [AT5G27600.1].
- ATP + CoA + Linoleate → PPi + AMP + Linoleoyl-CoA in the endoplasmic_Reticulum_0. RXN-9673 (EC 6.2.1.3), encoded by AT4G11030 [AT4G11030.1] or LACS2 [AT1G49430.1] or LACS8 [AT2G04350.1] or LACS1 [AT2G47240.1] or LACS3 [AT1G64400.1] or LACS4 [AT4G23850.1] or LACS9 [AT1G77590.1] or LACS6 [AT3G05970.1] or LACS7 [AT5G27600.1].
- ATP + CoA + Linoleate → PPi + AMP + Linoleoyl-CoA in the peroxisome_0. RXN-9673 (EC 6.2.1.3), encoded by AT4G11030 [AT4G11030.1] or LACS2 [AT1G49430.1] or LACS8 [AT2G04350.1] or LACS1 [AT2G47240.1] or LACS3 [AT1G64400.1] or LACS4 [AT4G23850.1] or LACS9 [AT1G77590.1] or LACS6 [AT3G05970.1] or LACS7 [AT5G27600.1].

Genes: AT4G11030, LACS2, LACS8, LACS1, LACS3, LACS4, LACS9, LACS6, LACS7